Pathway: Methane metabolism - Bifidobacterium animalis subsp. lactis BB-12
KEGG pathway bbb00680
Organism: Bifidobacterium animalis subsp. lactis BB-12 (Prokaryotes > Bacteria > Actinomycetota > Bifidobacterium)
The steps and any description are KEGG's general ones. This genome's genes are matched to them by orthology.
Class: Metabolism > Energy metabolism

Serine biosynthesis, glycerate-3P => serine (module M00020, complete in this genome)
1. 3-Phospho-D-glycerate => 3-Phosphonooxypyruvate. 3-Phospho-D-glycerate + NAD+ <=> 3-Phosphonooxypyruvate + NADH + H+ (R01513, EC 1.1.1.95). Catalysed by D-3-phosphoglycerate dehydrogenase / 2-oxoglutarate reductase: serA (BIF_01365).
2. 3-Phosphonooxypyruvate => O-Phospho-L-serine. O-Phospho-L-serine + 2-Oxoglutarate <=> 3-Phosphonooxypyruvate + L-Glutamate (R04173, EC 2.6.1.52). Catalysed by phosphoserine aminotransferase: BIF_01399.
3. O-Phospho-L-serine => L-Serine. O-Phospho-L-serine + H2O <=> L-Serine + Orthophosphate (R00582, EC 3.1.3.3). Catalysed by phosphoserine phosphatase: serB (BIF_02600).

Further reactions
- 2-Phospho-D-glycerate <=> Phosphoenolpyruvate. 2-Phospho-D-glycerate <=> Phosphoenolpyruvate + H2O (R00658, EC 4.2.1.11). Catalysed by enolase 1/2/3: eno (BIF_01197).
- Phosphoenolpyruvate => Oxaloacetate. Orthophosphate + Oxaloacetate <=> H2O + Phosphoenolpyruvate + CO2 (R00345, EC 4.1.1.31). Catalysed by phosphoenolpyruvate carboxylase: BIF_01297.
- Acetate <=> Acetyl phosphate. ATP + Acetate <=> ADP + Acetyl phosphate (R00315, EC 2.7.2.1). Catalysed by acetate kinase: BIF_00693.
- Acetyl phosphate <=> Acetyl-CoA. Acetyl-CoA + Orthophosphate <=> CoA + Acetyl phosphate (R00230, EC 2.3.1.8). Catalysed by phosphate acetyltransferase: pta (BIF_00008).
- Glycerone phosphate <=> D-Fructose 1,6-bisphosphate. D-Fructose 1,6-bisphosphate <=> Glycerone phosphate + D-Glyceraldehyde 3-phosphate (R01068, EC 4.1.2.13). Catalysed by fructose-bisphosphate aldolase, class II: fbaA (BIF_01437).
- 2-Phospho-D-glycerate <=> 3-Phospho-D-glycerate (R01518, EC 5.4.2.11). Catalysed by 2,3-bisphosphoglycerate-dependent phosphoglycerate mutase: BIF_00415, BIF_01127.

Modules complete in this genome
- Serine biosynthesis, glycerate-3P => serine (M00020)
